A KEGG organism pathway
Organism: Sesamum indicum (sesame) (Eukaryotes > Plants > Eudicots > Sesame family) (part 6 of 13)
The steps and any description are KEGG's general ones. This genome's genes are matched to them by orthology.

## Reaction sequence 91
6) Enzyme N6-(dihydrolipoyl)lysine <=> Enzyme N6-(lipoyl)lysine. Reaction R07618 (105156821, 105172423, 105178852, 105178905), as in step 4 of reaction sequence 20.
7) Succinyl-CoA <=> Succinate. GTP + Succinate + CoA <=> GDP + Orthophosphate + Succinyl-CoA (R00432, EC 6.2.1.4). Catalysed by succinyl-CoA synthetase alpha subunit: 105171900; succinyl-CoA synthetase beta subunit: 105163442, 105165665. Alternatively: ITP + Succinate + CoA <=> IDP + Orthophosphate + Succinyl-CoA (R00727, EC 6.2.1.4). Catalysed by succinyl-CoA synthetase alpha subunit: 105171900; succinyl-CoA synthetase beta subunit: 105163442, 105165665.
8) Succinate <=> Fumarate. Quinone + Succinate <=> Hydroquinone + Fumarate (R02164, EC 1.3.5.1). Catalysed by succinate dehydrogenase (ubiquinone) flavoprotein subunit: 105176105, 105177982; succinate dehydrogenase (ubiquinone) iron-sulfur subunit: 105176288, SDH2-3 (105176471), 105177373.
9) Fumarate <=> (S)-Malate. (S)-Malate <=> Fumarate + H2O (R01082, EC 4.2.1.2). Catalysed by fumarate hydratase, class II: LOC105163092 (105163092), LOC105165212 (105165212).
10) (S)-Malate <=> Oxaloacetate. Reaction R00342 (105158461, 105171782, 105173327, 105157102, 105165433, MDH, 105169330, 105176952, 105177859), as in step 6 of reaction sequence 34.

## Reaction sequence 92 (genes listed for only part of it)
1) GTP <=> Formamidopyrimidine nucleoside triphosphate. GTP + H2O <=> Formamidopyrimidine nucleoside triphosphate (R00428, EC 3.5.4.16). Catalysed by GTP cyclohydrolase IA: 105170126, 105170546.
2) Formamidopyrimidine nucleoside triphosphate <=> 2,5-Diaminopyrimidine nucleoside triphosphate. Formamidopyrimidine nucleoside triphosphate + H2O <=> 2,5-Diaminopyrimidine nucleoside triphosphate + Formate (R05046, EC 3.5.4.16). Catalysed by GTP cyclohydrolase IA: 105170126, 105170546.
3) 2,5-Diaminopyrimidine nucleoside triphosphate <=> 2,5-Diamino-6-(5'-triphosphoryl-3',4'-trihydroxy-2'-oxopentyl)-amino-4-oxopyrimidine (R05048, EC 3.5.4.16). Catalysed by GTP cyclohydrolase IA: 105170126, 105170546.
4) 2,5-Diamino-6-(5'-triphosphoryl-3',4'-trihydroxy-2'-oxopentyl)-amino-4-oxopyrimidine <=> 7,8-Dihydroneopterin 3'-triphosphate. 7,8-Dihydroneopterin 3'-triphosphate + H2O <=> 2,5-Diamino-6-(5'-triphosphoryl-3',4'-trihydroxy-2'-oxopentyl)-amino-4-oxopyrimidine (R04639, EC 3.5.4.16). Catalysed by GTP cyclohydrolase IA: 105170126, 105170546.
5) 7,8-Dihydroneopterin 3'-triphosphate <=> Dihydroneopterin phosphate. Reaction R04638. No gene is listed for this step.
6) Dihydroneopterin phosphate <=> 7,8-Dihydroneopterin. Reaction R04621. No gene is listed for this step.
7) 7,8-Dihydroneopterin <=> 6-(Hydroxymethyl)-7,8-dihydropterin. 7,8-Dihydroneopterin <=> Glycolaldehyde + 6-(Hydroxymethyl)-7,8-dihydropterin (R03504, EC 4.1.2.25). Catalysed by 7,8-dihydroneopterin aldolase/epimerase/oxygenase: FOLB1 (105161685).
8) 6-(Hydroxymethyl)-7,8-dihydropterin <=> 6-Hydroxymethyl-7,8-dihydropterin diphosphate. ATP + 6-(Hydroxymethyl)-7,8-dihydropterin <=> AMP + 6-Hydroxymethyl-7,8-dihydropterin diphosphate (R03503, EC 2.7.6.3). Catalysed by 2-amino-4-hydroxy-6-hydroxymethyldihydropteridine diphosphokinase / dihydropteroate synthase: 105160116.
9) From the product of step 7: 6-(Hydroxymethyl)-7,8-dihydropterin <=> Dihydropteroate. 6-(Hydroxymethyl)-7,8-dihydropterin + 4-Aminobenzoate <=> Dihydropteroate + H2O (R03066, EC 2.5.1.15). Catalysed by 2-amino-4-hydroxy-6-hydroxymethyldihydropteridine diphosphokinase / dihydropteroate synthase: 105160116.
10) From the product of step 8: 6-Hydroxymethyl-7,8-dihydropterin diphosphate <=> Dihydropteroate. 6-Hydroxymethyl-7,8-dihydropterin diphosphate + 4-Aminobenzoate <=> Diphosphate + Dihydropteroate (R03067, EC 2.5.1.15). Catalysed by 2-amino-4-hydroxy-6-hydroxymethyldihydropteridine diphosphokinase / dihydropteroate synthase: 105160116.
11) Dihydropteroate <=> Dihydrofolate. ATP + Dihydropteroate + L-Glutamate <=> ADP + Orthophosphate + Dihydrofolate (R02237, EC 6.3.2.12, 6.3.2.17). Catalysed by folylpolyglutamate synthase: DFC (105159870), DFB (105167122); dihydrofolate synthase: GLA1 (105166726).
12) Dihydrofolate <=> Tetrahydrofolate. Tetrahydrofolate + NAD+ <=> Dihydrofolate + NADH + H+ (R00936, EC 1.5.1.3). Catalysed by dihydrofolate reductase / thymidylate synthase: 105159256. Alternatively: Tetrahydrofolate + NADP+ <=> Dihydrofolate + NADPH + H+ (R00939, EC 1.5.1.3). Catalysed by dihydrofolate reductase / thymidylate synthase: 105159256.

## Reaction sequence 93 (genes listed for only part of it)
1) trans,trans-Farnesyl diphosphate <=> Presqualene diphosphate. 2 trans,trans-Farnesyl diphosphate <=> Diphosphate + Presqualene diphosphate (R00702, EC 2.5.1.21). Catalysed by farnesyl-diphosphate farnesyltransferase: 105169693, 105172921.
2) Presqualene diphosphate <=> Squalene. Presqualene diphosphate + NADPH + H+ <=> Diphosphate + Squalene + NADP+ (R02872, EC 2.5.1.21). Catalysed by farnesyl-diphosphate farnesyltransferase: 105169693, 105172921.
3) Squalene <=> (S)-2,3-Epoxysqualene. Squalene + Oxygen + [Reduced NADPH---hemoprotein reductase] <=> (S)-2,3-Epoxysqualene + [Oxidized NADPH---hemoprotein reductase] + H2O (R02874, EC 1.14.14.17). Catalysed by squalene monooxygenase: 105159079, 105162196, 105169793, 105172646.
4) (S)-2,3-Epoxysqualene <=> Lanosterol. Reaction R03199. No gene is listed for this step.
5) Lanosterol <=> 4,4-Dimethyl-5alpha-cholesta-8,14,24-trien-3beta-ol. Lanosterol + 3 [Reduced NADPH---hemoprotein reductase] + 3 Oxygen <=> 4,4-Dimethyl-5alpha-cholesta-8,14,24-trien-3beta-ol + Formate + 3 [Oxidized NADPH---hemoprotein reductase] + 4 H2O (R05640, EC 1.14.14.154). Catalysed by sterol 14alpha-demethylase: 105168491, 105169754.
6) 4,4-Dimethyl-5alpha-cholesta-8,14,24-trien-3beta-ol <=> 14-Demethyllanosterol. 14-Demethyllanosterol + NADP+ <=> 4,4-Dimethyl-5alpha-cholesta-8,14,24-trien-3beta-ol + NADPH + H+ (R05639, EC 1.3.1.70). Catalysed by Delta14-sterol reductase: FK.
7) 14-Demethyllanosterol <=> 4alpha-Methylzymosterol-4-carboxylate. Reaction R07509. No gene is listed for this step.
8) 4alpha-Methylzymosterol-4-carboxylate <=> 3-Keto-4-methylzymosterol. Reaction R07494. No gene is listed for this step.
9) 3-Keto-4-methylzymosterol <=> 4alpha-Methylzymosterol. Reaction R07495. No gene is listed for this step.
10) 4alpha-Methylzymosterol <=> 4alpha-Carboxy-5alpha-cholesta-8,24-dien-3beta-ol. Reaction R12403. No gene is listed for this step.
11) 4alpha-Carboxy-5alpha-cholesta-8,24-dien-3beta-ol <=> Zymosterone. Reaction R12404. No gene is listed for this step.
12) Zymosterone <=> Zymosterol. Reaction R12405. No gene is listed for this step.
13) Zymosterol <=> 5alpha-Cholest-8-en-3beta-ol. Zymosterol + NADPH + H+ <=> 5alpha-Cholest-8-en-3beta-ol + NADP+ (R07498, EC 1.3.1.72). Catalysed by Delta24-sterol reductase: DWF1.
14) 5alpha-Cholest-8-en-3beta-ol <=> Lathosterol. Lathosterol <=> 5alpha-Cholest-8-en-3beta-ol (R03353, EC 5.3.3.5). Catalysed by cholestenol Delta-isomerase: HYD1.
15) Lathosterol <=> 7-Dehydrocholesterol. Lathosterol + 2 Ferrocytochrome b5 + Oxygen + 2 H+ <=> 7-Dehydrocholesterol + 2 Ferricytochrome b5 + 2 H2O (R07215, EC 1.14.19.20). Catalysed by Delta7-sterol 5-desaturase: 105177929.
16) 7-Dehydrocholesterol <=> Cholesterol. Cholesterol + NAD+ <=> 7-Dehydrocholesterol + NADH + H+ (R01451, EC 1.3.1.21). Catalysed by 7-dehydrocholesterol reductase: DWF5. Alternatively: Cholesterol + NADP+ <=> 7-Dehydrocholesterol + NADPH + H+ (R01456, EC 1.3.1.21). Catalysed by 7-dehydrocholesterol reductase: DWF5.

## Reaction sequence 94
1) 1-Phosphatidyl-D-myo-inositol <=> (GlcNAc)1 (Ino-P)1. UDP-N-acetyl-D-glucosamine + 1-Phosphatidyl-D-myo-inositol <=> UDP + G00143 (R05916, EC 2.4.1.198). Catalysed by phosphatidylinositol N-acetylglucosaminyltransferase subunit A: 105155752, 105155762; phosphatidylinositol N-acetylglucosaminyltransferase subunit H: 105178658; phosphatidylinositol N-acetylglucosaminyltransferase subunit C: SETH1 (105161710); phosphatidylinositol N-acetylglucosaminyltransferase subunit Q: 105162571; phosphatidylinositol N-acetylglucosaminyltransferase subunit P: 105167283, 105173439; dolichol phosphate-mannose biosynthesis regulatory protein: DPMS2 (105165146).
2) (GlcNAc)1 (Ino-P)1 <=> (GlcN)1 (Ino-P)1. G00143 + H2O <=> G00144 + Acetate (R05917, EC 3.5.1.89). Catalysed by N-acetylglucosaminylphosphatidylinositol deacetylase: 105158225.
3) (GlcN)1 (Ino-P)1 <=> (GlcN)1 (Ino(acyl)-P)1. G00144 + Palmitoyl-CoA <=> G00145 + CoA (R05918, EC 2.3.-.-). Catalysed by glucosaminylphosphatidylinositol acyltransferase: 105160518.
4) (GlcN)1 (Ino(acyl)-P)1 <=> (GlcN)1 (Ino(acyl)-P)1 (Man)1. Dolichyl phosphate D-mannose + G00145 <=> Dolichyl phosphate + G00146 (R05919, EC 2.4.1.-). Catalysed by GPI mannosyltransferase 1 subunit M: 105161183, 105178252; GPI mannosyltransferase 1 subunit X: 105155997.
5) (GlcN)1 (Ino(acyl)-P)1 (Man)1 <=> (GlcN)1 (Ino(acyl)-P)1 (Man)2. G00146 + Dolichyl phosphate D-mannose <=> G13128 + Dolichyl phosphate (R12350, EC 2.4.1.-). Catalysed by GPI mannosyltransferase 2: 105157964.
6) (GlcN)1 (Ino(acyl)-P)1 (Man)2 <=> (GlcN)1 (Ino(acyl)-P)1 (Man)2 (EtN)1 (P)1. G13128 + Phosphatidylethanolamine <=> G00148 + 1,2-Diacyl-sn-glycerol (R12351, EC 2.7.-.-). Catalysed by GPI ethanolamine phosphate transferase 1: 105177168.
7) (GlcN)1 (Ino(acyl)-P)1 (Man)2 (EtN)1 (P)1 <=> (GlcN)1 (Ino(acyl)-P)1 (Man)3 (EtN)1 (P)1. Dolichyl phosphate D-mannose + G00148 <=> Dolichyl phosphate + G00149 (R05922, EC 2.4.1.-). Catalysed by GPI mannosyltransferase 3: 105162874.
8) (GlcN)1 (Ino(acyl)-P)1 (Man)3 (EtN)1 (P)1 <=> (GlcN)1 (Ino(acyl)-P)1 (Man)3 (EtN)2 (P)2. Phosphatidylethanolamine + G00149 <=> 1,2-Diacyl-sn-glycerol + G13044 (R08107, EC 2.7.-.-). Catalysed by GPI ethanolamine phosphate transferase 2/3 subunit F: 105158291; GPI ethanolamine phosphate transferase 3 subunit O: 105158836.
9) (GlcN)1 (Ino(acyl)-P)1 (Man)3 (EtN)2 (P)2 <=> (GlcN)1 (Ino(acyl)-P)1 (Man)3 (EtN)3 (P)3. Phosphatidylethanolamine + G13044 <=> 1,2-Diacyl-sn-glycerol + G13152 (R12702, EC 2.7.-.-). Catalysed by GPI ethanolamine phosphate transferase 2/3 subunit F: 105158291; ethanolamine phosphate transferase 2 subunit G: 105176397.

## Reaction sequence 95 (genes listed for only part of it)
1) L-Aspartate <=> 4-Phospho-L-aspartate. Reaction R00480 (105168476, 105176227, LOC105159569, LOC105174896), as in step 1 of reaction sequence 22.
2) 4-Phospho-L-aspartate <=> L-Aspartate 4-semialdehyde. Reaction R02291 (105156186), as in step 2 of reaction sequence 22.
3) L-Aspartate 4-semialdehyde <=> L-Homoserine. Reaction R01773 (LOC105159569, LOC105174896), as in step 3 of reaction sequence 35. Alternatively: Reaction R01775 (LOC105159569, LOC105174896), as in step 3 of reaction sequence 35.
4) L-Homoserine <=> O-Succinyl-L-homoserine. Reaction R01777. No gene is listed for this step.
5) O-Succinyl-L-homoserine <=> L-Cystathionine. O-Succinyl-L-homoserine + L-Cysteine <=> L-Cystathionine + Succinate (R03260, EC 2.5.1.48). Catalysed by cystathionine gamma-synthase: 105167647, 105177271.
6) From the product of step 3: L-Homoserine <=> O-Phospho-L-homoserine. Reaction R01771 (105162203), as in step 4 of reaction sequence 35.
7) O-Phospho-L-homoserine <=> L-Cystathionine. Reaction R13363. No gene is listed for this step.
8) L-Cystathionine <=> L-Homocysteine. L-Cystathionine + H2O <=> L-Homocysteine + Ammonia + Pyruvate (R01286, EC 4.4.1.13). Catalysed by cysteine-S-conjugate beta-lyase: CBL (105162593).
9) L-Homocysteine <=> L-Methionine. 5-Methyltetrahydropteroyltri-L-glutamate + L-Homocysteine <=> Tetrahydropteroyltri-L-glutamate + L-Methionine (R04405, EC 2.1.1.14). Catalysed by 5-methyltetrahydropteroyltriglutamate--homocysteine methyltransferase: 105161674, MS3 (105170961), 105173934.

## Reaction sequence 96 (genes listed for only part of it)
1) Malonyl-[acyl-carrier protein] <=> Malonyl-[acp] methyl ester. Reaction R09543. No gene is listed for this step.
2) Malonyl-[acp] methyl ester <=> 3-Ketoglutaryl-[acp] methyl ester. Malonyl-[acp] methyl ester + Malonyl-[acyl-carrier protein] <=> 3-Ketoglutaryl-[acp] methyl ester + CO2 + Acyl-carrier protein (R10115, EC 2.3.1.179). Catalysed by 3-oxoacyl-[acyl-carrier-protein] synthase II: 105157825, 105161111, 105161953, 105165117, 105167301, 105173713, 105175693.
3) 3-Ketoglutaryl-[acp] methyl ester <=> 3-Hydroxyglutaryl-[acp] methyl ester. 3-Ketoglutaryl-[acp] methyl ester + NADPH + H+ <=> 3-Hydroxyglutaryl-[acp] methyl ester + NADP+ (R10116, EC 1.1.1.100). Catalysed by 3-oxoacyl-[acyl-carrier protein] reductase: 105156680, 105159642, 105162471, 105168376, 110011243.
4) 3-Hydroxyglutaryl-[acp] methyl ester <=> Enoylglutaryl-[acp] methyl ester. 3-Hydroxyglutaryl-[acp] methyl ester <=> Enoylglutaryl-[acp] methyl ester + H2O (R10117, EC 4.2.1.59). Catalysed by 3-hydroxyacyl-[acyl-carrier-protein] dehydratase: 105169209.
5) Enoylglutaryl-[acp] methyl ester <=> Glutaryl-[acp] methyl ester. Enoylglutaryl-[acp] methyl ester + NADPH + H+ <=> Glutaryl-[acp] methyl ester + NADP+ (R10118, EC 1.3.1.10). Catalysed by enoyl-[acyl-carrier protein] reductase I: 105159689, 105162497, 105163601.
6) Glutaryl-[acp] methyl ester <=> 3-Ketopimeloyl-[acp] methyl ester. Glutaryl-[acp] methyl ester + Malonyl-[acyl-carrier protein] <=> 3-Ketopimeloyl-[acp] methyl ester + CO2 + Acyl-carrier protein (R10119, EC 2.3.1.179). Catalysed by 3-oxoacyl-[acyl-carrier-protein] synthase II: 105157825, 105161111, 105161953, 105165117, 105167301, 105173713, 105175693.
7) 3-Ketopimeloyl-[acp] methyl ester <=> 3-Hydroxypimeloyl-[acp] methyl ester. 3-Ketopimeloyl-[acp] methyl ester + NADPH + H+ <=> 3-Hydroxypimeloyl-[acp] methyl ester + NADP+ (R10120, EC 1.1.1.100). Catalysed by 3-oxoacyl-[acyl-carrier protein] reductase: 105156680, 105159642, 105162471, 105168376, 110011243.
8) 3-Hydroxypimeloyl-[acp] methyl ester <=> Enoylpimeloyl-[acp] methyl ester. 3-Hydroxypimeloyl-[acp] methyl ester <=> Enoylpimeloyl-[acp] methyl ester + H2O (R10121, EC 4.2.1.59). Catalysed by 3-hydroxyacyl-[acyl-carrier-protein] dehydratase: 105169209.
9) Enoylpimeloyl-[acp] methyl ester <=> Pimeloyl-[acyl-carrier protein] methyl ester. Enoylpimeloyl-[acp] methyl ester + NADPH + H+ <=> Pimeloyl-[acyl-carrier protein] methyl ester + NADP+ (R10122, EC 1.3.1.10). Catalysed by enoyl-[acyl-carrier protein] reductase I: 105159689, 105162497, 105163601.
10) Pimeloyl-[acyl-carrier protein] methyl ester <=> Pimeloyl-[acyl-carrier protein]. Reaction R09725. No gene is listed for this step.

## Reaction sequence 97 (genes listed for only part of it)
1) L-Glutamyl-tRNA(Glu) <=> (S)-4-Amino-5-oxopentanoate. Reaction R04109 (105159056, 105169321), as in step 2 of reaction sequence 17.
2) (S)-4-Amino-5-oxopentanoate <=> 5-Aminolevulinate. Reaction R02272 (105156088), as in step 3 of reaction sequence 17.
3) 5-Aminolevulinate <=> Porphobilinogen. Reaction R00036 (105155358), as in step 4 of reaction sequence 17.
4) Porphobilinogen <=> Hydroxymethylbilane. Reaction R00084 (105176519), as in step 5 of reaction sequence 17.
5) Hydroxymethylbilane <=> Uroporphyrinogen III. Reaction R03165 (HEMD), as in step 6 of reaction sequence 17.
6) Uroporphyrinogen III <=> Coproporphyrinogen III. Reaction R03197 (HEME2, HEME1), as in step 7 of reaction sequence 17.
7) Coproporphyrinogen III <=> Coproporphyrin III. Coproporphyrinogen III + 3 Oxygen <=> Coproporphyrin III + 3 Hydrogen peroxide (R04178, EC 1.3.3.15). Catalysed by protoporphyrinogen/coproporphyrinogen III oxidase: PPOX, HEMG2.
8) Coproporphyrin III <=> Fe-coproporphyrin III. Fe-coproporphyrin III + 2 H+ <=> Coproporphyrin III + Fe2+ (R11329, EC 4.99.1.9). Catalysed by protoporphyrin/coproporphyrin ferrochelatase: 105175450, 105178020.
9) Fe-coproporphyrin III <=> Heme. Reaction R11522. No gene is listed for this step.

## Reaction sequence 98 (genes listed for only part of it)
1) UDP-N-acetyl-alpha-D-glucosamine <=> UDP-3-O-(3-hydroxytetradecanoyl)-N-acetylglucosamine. (3R)-3-Hydroxytetradecanoyl-[acyl-carrier protein] + UDP-N-acetyl-alpha-D-glucosamine <=> Acyl-carrier protein + UDP-3-O-(3-hydroxytetradecanoyl)-N-acetylglucosamine (R04567, EC 2.3.1.129). Catalysed by UDP-N-acetylglucosamine acyltransferase: LPXA (105173604).
2) UDP-3-O-(3-hydroxytetradecanoyl)-N-acetylglucosamine <=> UDP-3-O-(3-hydroxytetradecanoyl)-D-glucosamine. UDP-3-O-(3-hydroxytetradecanoyl)-N-acetylglucosamine + H2O <=> UDP-3-O-(3-hydroxytetradecanoyl)-D-glucosamine + Acetate (R04587, EC 3.5.1.108). Catalysed by UDP-3-O-[3-hydroxymyristoyl] N-acetylglucosamine deacetylase: LPXC1 (105156194).
3) UDP-3-O-(3-hydroxytetradecanoyl)-D-glucosamine <=> UDP-2,3-bis(3-hydroxytetradecanoyl)glucosamine. UDP-3-O-(3-hydroxytetradecanoyl)-D-glucosamine + (3R)-3-Hydroxytetradecanoyl-[acyl-carrier protein] <=> UDP-2,3-bis(3-hydroxytetradecanoyl)glucosamine + Acyl-carrier protein (R04550, EC 2.3.1.191). Catalysed by UDP-3-O-[3-hydroxymyristoyl] glucosamine N-acyltransferase: 105175385.
4) UDP-2,3-bis(3-hydroxytetradecanoyl)glucosamine <=> Lipid X. Reaction R04549. No gene is listed for this step.
5) UDP-2,3-bis(3-hydroxytetradecanoyl)glucosamine + Lipid X <=> Lipid A disaccharide. UDP-2,3-bis(3-hydroxytetradecanoyl)glucosamine + Lipid X <=> UDP + Lipid A disaccharide (R04606, EC 2.4.1.182). Catalysed by lipid-A-disaccharide synthase: LPXB (105161027).
6) Lipid A disaccharide <=> 2,3,2'3'-Tetrakis(3-hydroxytetradecanoyl)-D-glucosaminyl-1,6-beta-D-glucosamine 1,4'-bisphosphate. ATP + Lipid A disaccharide <=> ADP + 2,3,2'3'-Tetrakis(3-hydroxytetradecanoyl)-D-glucosaminyl-1,6-beta-D-glucosamine 1,4'-bisphosphate (R04657, EC 2.7.1.130). Catalysed by tetraacyldisaccharide 4'-kinase: LPXK (105176679).
7) 2,3,2'3'-Tetrakis(3-hydroxytetradecanoyl)-D-glucosaminyl-1,6-beta-D-glucosamine 1,4'-bisphosphate <=> 3-Deoxy-D-manno-octulosonyl-lipid IV(A). 2,3,2'3'-Tetrakis(3-hydroxytetradecanoyl)-D-glucosaminyl-1,6-beta-D-glucosamine 1,4'-bisphosphate + CMP-3-deoxy-D-manno-octulosonate <=> 3-Deoxy-D-manno-octulosonyl-lipid IV(A) + CMP (R04658, EC 2.4.99.12). Catalysed by 3-deoxy-D-manno-octulosonic-acid transferase: KDTA (105174134).
8) 3-Deoxy-D-manno-octulosonyl-lipid IV(A) <=> KDO2-lipid IVA. 3-Deoxy-D-manno-octulosonyl-lipid IV(A) + CMP-3-deoxy-D-manno-octulosonate <=> KDO2-lipid IVA + CMP (R05074, EC 2.4.99.13). Catalysed by 3-deoxy-D-manno-octulosonic-acid transferase: KDTA.
9) KDO2-lipid IVA <=> Lauroyl-KDO2-lipid IV(A). Reaction R05146. No gene is listed for this step.
10) Lauroyl-KDO2-lipid IV(A) <=> KDO2-lipid A. Reaction R05075. No gene is listed for this step.

## Reaction sequence 99 (genes listed for only part of it)
1) L-Glutamyl-tRNA(Glu) <=> (S)-4-Amino-5-oxopentanoate. Reaction R04109 (105159056, 105169321), as in step 2 of reaction sequence 17.
2) (S)-4-Amino-5-oxopentanoate <=> 5-Aminolevulinate. Reaction R02272 (105156088), as in step 3 of reaction sequence 17.
3) 5-Aminolevulinate <=> Porphobilinogen. Reaction R00036 (105155358), as in step 4 of reaction sequence 17.
4) Porphobilinogen <=> Hydroxymethylbilane. Reaction R00084 (105176519), as in step 5 of reaction sequence 17.
5) Hydroxymethylbilane <=> Uroporphyrinogen III. Reaction R03165 (HEMD), as in step 6 of reaction sequence 17.
6) Uroporphyrinogen III <=> Precorrin 2. 2 S-Adenosyl-L-methionine + Uroporphyrinogen III <=> 2 S-Adenosyl-L-homocysteine + Precorrin 2 (R03194, EC 2.1.1.107). Catalysed by uroporphyrin-III C-methyltransferase: UPM1 (105168741).
7) Precorrin 2 <=> Sirohydrochlorin. Reaction R03947. No gene is listed for this step.
8) Sirohydrochlorin <=> Siroheme. Siroheme + 2 H+ <=> Fe2+ + Sirohydrochlorin (R02864, EC 4.99.1.4). Catalysed by sirohydrochlorin ferrochelatase: SIRB (105177107).

## Reaction sequence 100 (genes listed for only part of it)
1) AMP <=> IMP. AMP + H2O <=> IMP + Ammonia (R00181, EC 3.5.4.6). Catalysed by AMP deaminase: 105161528, 105168155, 105174585.
2) IMP <=> Inosine. IMP + H2O <=> Inosine + Orthophosphate (R01126, EC 3.1.3.5). Catalysed by 5'/3'-nucleotidase: 105157763, 105163426, 105171345.
3) From the substrate of step 1: AMP <=> Adenosine. AMP + H2O <=> Adenosine + Orthophosphate (R00183, EC 3.1.3.5). Catalysed by 5'/3'-nucleotidase: 105157763, 105163426, 105171345.
4) Adenosine <=> Inosine. Reaction R01560. No gene is listed for this step.
5) Inosine <=> Hypoxanthine. Reaction R01863. No gene is listed for this step.
6) Hypoxanthine <=> Xanthine. Hypoxanthine + NAD+ + H2O <=> Xanthine + NADH + H+ (R01768, EC 1.17.1.4). Catalysed by xanthine dehydrogenase/oxidase: LOC105163571 (105163571). Alternatively: Hypoxanthine + Oxygen + H2O <=> Xanthine + Hydrogen peroxide (R01769, EC 1.17.3.2). Catalysed by xanthine dehydrogenase/oxidase: LOC105163571.
7) Xanthine <=> Urate. Xanthine + NAD+ + H2O <=> Urate + NADH + H+ (R02103, EC 1.17.1.4). Catalysed by xanthine dehydrogenase/oxidase: LOC105163571. Alternatively: Xanthine + H2O + Oxygen <=> Urate + Hydrogen peroxide (R02107, EC 1.17.3.2). Catalysed by xanthine dehydrogenase/oxidase: LOC105163571.

## Reaction sequence 101 (genes listed for only part of it)
1) 4-Hydroxybenzoate + all-trans-Polyprenyl diphosphate <=> 4-Hydroxy-3-polyprenylbenzoate. all-trans-Polyprenyl diphosphate + 4-Hydroxybenzoate <=> 4-Hydroxy-3-polyprenylbenzoate + Diphosphate (R05000, EC 2.5.1.39). Catalysed by 4-hydroxybenzoate polyprenyltransferase: PPT1 (105157208).
2) 4-Hydroxy-3-polyprenylbenzoate <=> 3,4-Dihydroxy-5-polyprenylbenzoate. 4-Hydroxy-3-polyprenylbenzoate + 2 Reduced [2Fe-2S] ferredoxin + Oxygen + 2 H+ <=> 3,4-Dihydroxy-5-polyprenylbenzoate + 2 Oxidized [2Fe-2S] ferredoxin + H2O (R08770, EC 1.14.15.45). Catalysed by 4-hydroxy-3-polyprenylbenzoate 5-hydroxylase / 2-methoxy-6-polyprenylphenol 4-hydroxylase: 105171855.
3) 3,4-Dihydroxy-5-polyprenylbenzoate <=> 3-Methoxy-4-hydroxy-5-polyprenylbenzoate. 3,4-Dihydroxy-5-polyprenylbenzoate + S-Adenosyl-L-methionine <=> 3-Methoxy-4-hydroxy-5-polyprenylbenzoate + S-Adenosyl-L-homocysteine (R08771, EC 2.1.1.114). Catalysed by polyprenyldihydroxybenzoate methyltransferase / 3-demethylubiquinol 3-O-methyltransferase: COQ3 (105165591).
4) 3-Methoxy-4-hydroxy-5-polyprenylbenzoate <=> 2-Polyprenyl-6-methoxyphenol. 3-Methoxy-4-hydroxy-5-polyprenylbenzoate <=> 2-Polyprenyl-6-methoxyphenol + CO2 (R08772, EC 4.1.1.130). Catalysed by 4-hydroxy-3-methoxy-5-polyprenylbenzoate decarboxylase: 105179813.
5) 2-Polyprenyl-6-methoxyphenol <=> 2-Methoxy-6-all-trans-polyprenyl-1,4-benzoquinol. 2-Polyprenyl-6-methoxyphenol + 2 Reduced [2Fe-2S] ferredoxin + Oxygen + 2 H+ <=> 2-Methoxy-6-all-trans-polyprenyl-1,4-benzoquinol + 2 Oxidized [2Fe-2S] ferredoxin + H2O (R13426, EC 1.14.15.46). Catalysed by 4-hydroxy-3-polyprenylbenzoate 5-hydroxylase / 2-methoxy-6-polyprenylphenol 4-hydroxylase: 105171855.
6) 2-Methoxy-6-all-trans-polyprenyl-1,4-benzoquinol <=> 5-Methoxy-2-methyl-3-(all-trans-polyprenyl)benzene-1,4-diol. S-Adenosyl-L-methionine + 2-Methoxy-6-all-trans-polyprenyl-1,4-benzoquinol <=> S-Adenosyl-L-homocysteine + 5-Methoxy-2-methyl-3-(all-trans-polyprenyl)benzene-1,4-diol (R09737, EC 2.1.1.201). Catalysed by 2-methoxy-6-polyprenyl-1,4-benzoquinol methylase: 105161641.
7) 5-Methoxy-2-methyl-3-(all-trans-polyprenyl)benzene-1,4-diol => 2-Polyprenyl-3-methyl-6-methoxy-1,4-benzoquinone. Reaction R13456. No gene is listed for this step.
8) 2-Polyprenyl-3-methyl-6-methoxy-1,4-benzoquinone <=> 2-Polyprenyl-3-methyl-5-hydroxy-6-methoxy-1,4-benzoquinone. Reaction R13408. No gene is listed for this step.
9) 2-Polyprenyl-3-methyl-5-hydroxy-6-methoxy-1,4-benzoquinone <=> Ubiquinone. 2-Polyprenyl-3-methyl-5-hydroxy-6-methoxy-1,4-benzoquinone + S-Adenosyl-L-methionine <=> Ubiquinone + S-Adenosyl-L-homocysteine (R08781, EC 2.1.1.64). Catalysed by polyprenyldihydroxybenzoate methyltransferase / 3-demethylubiquinol 3-O-methyltransferase: COQ3.

## Reaction sequence 102
1) Propanoyl-CoA <=> Propenoyl-CoA. Propanoyl-CoA + Oxygen <=> Propenoyl-CoA + Hydrogen peroxide (R12356, EC 1.3.3.6). Catalysed by acyl-CoA oxidase: 105155937, 105164352, ACX4, ACX2, 105178460.
2) Propenoyl-CoA <=> 3-Hydroxypropionyl-CoA. 3-Hydroxypropionyl-CoA <=> Propenoyl-CoA + H2O (R03045, EC 4.2.1.17). Catalysed by enoyl-CoA hydratase: ECHIA.
3) 3-Hydroxypropionyl-CoA <=> 3-Hydroxypropanoate. 3-Hydroxypropanoate + CoA <=> 3-Hydroxypropionyl-CoA + H2O (R03158, EC 3.1.2.4). Catalysed by 3-hydroxyisobutyryl-CoA hydrolase: 105164969, 105165543, 105166658, 105172215, 105172216, 105173296, 105173425, 105173426.
4) 3-Hydroxypropanoate <=> 3-Oxopropanoate. 3-Hydroxypropanoate + NAD+ <=> 3-Oxopropanoate + NADH + H+ (R01608, EC 1.1.1.59). Catalysed by 3-hydroxyisobutyrate/3-hydroxypropionate dehydrogenase: 105175798.
5) 3-Oxopropanoate <=> Acetyl-CoA. 3-Oxopropanoate + CoA + NAD+ <=> Acetyl-CoA + CO2 + NADH + H+ (R00705, EC 1.2.1.18, 1.2.1.27). Catalysed by malonate-semialdehyde dehydrogenase (acetylating) / methylmalonate-semialdehyde dehydrogenase: ALDH6B2 (105169295), 105169296. Alternatively: 3-Oxopropanoate + CoA + NADP+ <=> Acetyl-CoA + CO2 + NADPH + H+ (R00706, EC 1.2.1.18). Catalysed by malonate-semialdehyde dehydrogenase (acetylating) / methylmalonate-semialdehyde dehydrogenase: ALDH6B2, 105169296.

## Reaction sequence 103 (genes listed for only part of it)
1) Xanthine <=> Urate. Reaction R02103 (LOC105163571), as in step 7 of reaction sequence 100. Alternatively: Reaction R02107 (LOC105163571), as in step 7 of reaction sequence 100.
2) Urate <=> 5-Hydroxyisourate. Urate + Oxygen + H2O <=> 5-Hydroxyisourate + Hydrogen peroxide (R02106, EC 1.7.3.3). Catalysed by urate oxidase: 105161011.
3) 5-Hydroxyisourate <=> 5-Hydroxy-2-oxo-4-ureido-2,5-dihydro-1H-imidazole-5-carboxylate. 5-Hydroxyisourate + H2O <=> 5-Hydroxy-2-oxo-4-ureido-2,5-dihydro-1H-imidazole-5-carboxylate (R06601, EC 3.5.2.17). Catalysed by 5-hydroxyisourate hydrolase / 2-oxo-4-hydroxy-4-carboxy-5-ureidoimidazoline decarboxylase: 105173421.
4) 5-Hydroxy-2-oxo-4-ureido-2,5-dihydro-1H-imidazole-5-carboxylate <=> (S)-Allantoin. 5-Hydroxy-2-oxo-4-ureido-2,5-dihydro-1H-imidazole-5-carboxylate <=> (S)-Allantoin + CO2 (R06604, EC 4.1.1.97). Catalysed by 5-hydroxyisourate hydrolase / 2-oxo-4-hydroxy-4-carboxy-5-ureidoimidazoline decarboxylase: 105173421.
5) (S)-Allantoin <=> Allantoate. (S)-Allantoin + H2O <=> Allantoate (R02425, EC 3.5.2.5). Catalysed by allantoinase: ALN (105175530).
6) Allantoate <=> Urea. Reaction R02422. No gene is listed for this step.

## Reaction sequence 104 (genes listed for only part of it)
1) Ammonia <=> L-Glutamine. ATP + L-Glutamate + Ammonia <=> ADP + Orthophosphate + L-Glutamine (R00253, EC 6.3.1.2). Catalysed by glutamine synthetase: 105156948, 105158210, 105165713, 105167750, 105171412.
2) L-Glutamine <=> Carbamoyl phosphate. 2 ATP + L-Glutamine + HCO3- + H2O <=> 2 ADP + Orthophosphate + L-Glutamate + Carbamoyl phosphate (R00575, EC 6.3.5.5). Catalysed by carbamoyl-phosphate synthase large subunit: CARB (105159412); carbamoyl-phosphate synthase small subunit: CARA (105178125).
3) Carbamoyl phosphate <=> L-Citrulline. Reaction R01398 (OTC), as in step 1 of reaction sequence 77.
4) L-Citrulline <=> N-(L-Arginino)succinate. Reaction R01954 (LOC105163023, LOC105165186), as in step 2 of reaction sequence 77.
5) N-(L-Arginino)succinate <=> L-Arginine. Reaction R01086 (105173494), as in step 3 of reaction sequence 77.
6) L-Arginine <=> CO2 + Ammonia. Reaction R13308. No gene is listed for this step.

## Reaction sequence 105 (genes listed for only part of it)
1) D-Glucose 1-phosphate <=> UDP-glucose. Reaction R00289 (105168361, 105179334, USP, UGP3), as in step 1 of reaction sequence 47.
2) UDP-glucose <=> UDP-glucuronate. Reaction R00286 (105157968, 105167638, 105177312), as in step 1 of reaction sequence 78.
3) UDP-glucuronate <=> beta-D-Glucuronoside. Reaction R01383. No gene is listed for this step.
4) beta-D-Glucuronoside <=> D-Glucuronate. Reaction R01478. No gene is listed for this step.
5) D-Glucuronate <=> L-Gulonate. L-Gulonate + NADP+ <=> D-Glucuronate + NADPH + H+ (R01481, EC 1.1.1.2). Catalysed by alcohol dehydrogenase (NADP+): 105174486, 105174487, 105174488, 105174621.
6) L-Gulonate <=> L-Gulono-1,4-lactone. Reaction R02933. No gene is listed for this step.
7) L-Gulono-1,4-lactone => Ascorbate. L-Gulono-1,4-lactone + Oxygen <=> L-xylo-Hexulonolactone + Hydrogen peroxide (R03184, EC 1.1.3.8). Catalysed by L-gulonolactone oxidase: GULLO3 (105156090), 105164756, 105178927. Then: Ascorbate <=> L-xylo-Hexulonolactone (R00647). Non-enzymatic. Alternatively: L-Gulono-1,4-lactone + Oxygen <=> Ascorbate + Hydrogen peroxide (R10053, EC 1.1.3.8). Catalysed by L-gulonolactone oxidase: GULLO3, 105164756, 105178927.

## Reaction sequence 106 (genes listed for only part of it)
1) L-Valine <=> 3-Methyl-2-oxobutanoic acid. Reaction R01214 (105155643, 105161322, 105162194), as in step 5 of reaction sequence 10.
2) 3-Methyl-2-oxobutanoic acid <=> 2-Dehydropantoate. 5,10-Methylenetetrahydrofolate + 3-Methyl-2-oxobutanoic acid + H2O <=> Tetrahydrofolate + 2-Dehydropantoate (R01226, EC 2.1.2.11). Catalysed by 3-methyl-2-oxobutanoate hydroxymethyltransferase: KPHMT1 (105173055).
3) 2-Dehydropantoate <=> (R)-Pantoate. Reaction R02472. No gene is listed for this step.
4) New starting compound: L-Aspartate <=> beta-Alanine. L-Aspartate <=> beta-Alanine + CO2 (R00489, EC 4.1.1.15). Catalysed by glutamate decarboxylase: 105167783, 105168543, 105178200.
5) (R)-Pantoate + beta-Alanine <=> Pantothenate. ATP + (R)-Pantoate + beta-Alanine <=> AMP + Diphosphate + Pantothenate (R02473, EC 6.3.2.1). Catalysed by pantoate--beta-alanine ligase: PANC (105163508).

## Reaction sequence 107 (genes listed for only part of it)
1) (6Z,9Z,12Z,15Z,18Z,21Z)-Tetracosahexaenoyl-CoA => (2E,6Z,9Z,12Z,15Z,18Z,21Z)-Tetracosaheptaenoyl-CoA. (6Z,9Z,12Z,15Z,18Z,21Z)-Tetracosahexaenoyl-CoA + Oxygen <=> (2E,6Z,9Z,12Z,15Z,18Z,21Z)-Tetracosaheptaenoyl-CoA + Hydrogen peroxide (R07934, EC 1.3.3.6). Catalysed by acyl-CoA oxidase: 105155937, 105164352, ACX4, ACX2, 105178460.
2) (2E,6Z,9Z,12Z,15Z,18Z,21Z)-Tetracosaheptaenoyl-CoA => (3R,6Z,9Z,12Z,15Z,18Z,21Z)-3-Hydroxytetracosahexaenoyl-CoA. Reaction R07935. No gene is listed for this step.
3) (3R,6Z,9Z,12Z,15Z,18Z,21Z)-3-Hydroxytetracosahexaenoyl-CoA => (6Z,9Z,12Z,15Z,18Z,21Z)-3-Oxotetracosahexaenoyl-CoA. Reaction R07936. No gene is listed for this step.

Name of this pathway: Metabolic pathways - Sesamum indicum (sesame)
KEGG pathway sind01100
